AGORA2 Escherichia coli DEC10E: Vitamin B12 metabolism
Organism: Escherichia coli DEC10E
21 reactions and 14 genes.

- adenosyl-cobyric acid + 1-Aminopropan-2-ol <-> Adenosyl cobinamide + H2O in the cytosol. adenosylcobinamide amidohydrolase (EC 3.5.1.90), encoded by WP_001307158.1.
- Adenosyl cobinamide + ATP -> Adenosyl cobinamide phosphate + ADP + H+ in the cytosol. Adenosyl cobinamide kinase (EC 2.7.1.156), encoded by BE83_RS13065 or (WP_000951778.1 or BE83_RS22965).
- Adenosyl cobinamide phosphate + GTP + H+ -> Adenosine-GDP-cobinamide + Diphosphate in the cytosol. Adenosyl cobinamide phosphate guanyltransferase (EC 2.7.1.156), encoded by 868184.3.2294_35.peg.
- Adenosine-GDP-cobinamide + N1-(alpha-D-ribosyl)-5,6-dimethylbenzimidazole -> Adenosylcobalamin + GMP + H+ in the cytosol. Adenosylcobalamin 5-phosphate synthase (EC 3.1.3.73), encoded by 868184.3.2293_37.peg.
- ATP + Cob(I)alamin + H+ <-> Adenosylcobalamin + triphosphate(5-) in the cytosol. cob(I)alamin adenosyltransferase (EC 2.5.1.17), no gene assigned.
- ATP + Cobinamide + H+ <-> Adenosyl cobinamide + triphosphate(5-) in the cytosol. Cobinamide adenyltransferase (EC 2.5.1.17), encoded by BE83_RS16755.
- Adenosyl cobinamide + GTP -> Adenosyl cobinamide phosphate + GDP + H+ in the cytosol. Adenosyl cobinamide kinase (GTP) (EC 2.7.1.156), encoded by BE83_RS13065 or (BE83_RS22965 or WP_000951778.1).
- adenosyl-cobyric acid + 1-Aminopropan-2-ol + ATP -> Adenosyl cobinamide + ADP + H+ + phosphate in the cytosol. adenosylcobinamide-phosphate synthase (EC 6.3.1.10), encoded by 868184.3.1299.peg.
- adenosyl-cobyric acid + D-1-Aminopropan-2-ol O-phosphate + ATP -> Adenosyl cobinamide phosphate + ADP + H+ + phosphate in the cytosol. adenosylcobinamide-phosphate synthase (EC 6.3.1.10), encoded by 868184.3.1299.peg.
- S-Adenosyl-L-methionine + cobalt-precorrin 4 -> S-Adenosyl-L-homocysteine + cobalt-precorrin 5 + H+ in the cytosol. precorrin-4 C11-methyltransferase (EC 2.1.1.133), no gene assigned.
- S-Adenosyl-L-methionine + Precorrin 1 <-> S-Adenosyl-L-homocysteine + dihydrosirohydrochlorin in the cytosol. S adenosyl L methionine precorrin 1 C methyltransferase, encoded by BE83_RS05960.
- S-Adenosyl-L-methionine + Uroporphyrinogen III <-> S-Adenosyl-L-homocysteine + H+ + Precorrin 1 in the cytosol. S adenosyl L methionine uroporphyrinogen III C methyltransferase, encoded by BE83_RS05960.
- dihydrosirohydrochlorin + NAD+ -> H+ + NADH + sirohydrochlorin in the cytosol. sirohydrochlorin dehydrogenase (NAD) (EC 1.3.1.76, 2.1.1.107), encoded by 868184.3.3861_1.peg or 868184.3.3861_1.peg.
- Fe2+ + sirohydrochlorin -> 3 H+ + Siroheme in the cytosol. sirohydrochlorin ferrochelatase (EC 2.1.1.107, 1.3.1.76, 4.99.1.4), encoded by BE83_RS05960.
- S-Adenosyl-L-methionine + cobalt-precorrin 5 + H2O -> Acetaldehyde + S-Adenosyl-L-homocysteine + cobalt-precorrin 6 + H+ in the cytosol. precorrin-5 C1-methyltransferase (EC 2.1.1.-), no gene assigned.
- 2 S-Adenosyl-L-methionine + Coproporphyrinogen III -> 2 CO2 + 2 5-Deoxyadenosine + 2 L-methionine + Protoporphyrinogen IX in the cytosol. Oxygen Independent coproporphyrinogen-III oxidase (EC 1.3.99.22), encoded by BE83_RS04215.
- 3 Fumarate + Protoporphyrinogen IX -> Protoporphyrin + 3 Succinate in the cytosol. protoporphyrinogen oxidase (anaerobic) (EC 1.3.3.4), encoded by BE83_RS04120.
- 2 Cob(II)yrinate a,c diamide + NADH -> 2 Cob(I)yrinate a,c diamide + H+ + NAD+ in the cytosol. cob(II)yrinic acid a,c-diamide reductase (EC 1.16.8.1), no gene assigned.
- ATP + Cob(I)yrinate a,c diamide + H+ -> Adenosyl cobyrinate diamide + triphosphate(5-) in the cytosol. cob(I)yrinic acid a,c-diamide adenosyltransferase (EC 2.5.1.17), encoded by 868184.3.1451_29.peg.
- ATP + L-threonine -> ADP + H+ + L-Threonine O-3-phosphate in the cytosol. L threonine kinase (EC 2.7.1.177), no gene assigned.
- N1-(5-Phospho-alpha-D-ribosyl)-5,6-dimethylbenzimidazole + H2O -> phosphate + N1-(alpha-D-ribosyl)-5,6-dimethylbenzimidazole in the cytosol. alpha-ribazole 5-phosphate phosphatase (EC 3.1.3.-), encoded by BE83_RS19965.

Genes: 868184.3.2294_35.peg, WP_001307158.1, 868184.3.1299.peg, BE83_RS13065, WP_000951778.1, BE83_RS22965, 868184.3.2293_37.peg, BE83_RS16755, BE83_RS04215, 868184.3.1451_29.peg, BE83_RS05960, BE83_RS04120, BE83_RS19965, 868184.3.3861_1.peg